One subsystem of EMBL GEMs Facklamia languida CCUG 37842, a genome-scale metabolic model of Facklamia languida CCUG 37842: 20 reactions and 9 genes.
The model file names no subsystems; reactions are grouped by the subsystem or pathway that their identifiers have in BiGG, VMH, KEGG or MetaCyc, so a group may be only a fragment of its pathway.

1. Chloride transport out via proton antiport (2:1) (periplasm)
   H+ [cytosol] + 2 Chloride [periplasm] -> 2 Chloride [cytosol] + H+ [periplasm]
   Genes: WP_006308261.1

2. Copper transport in via permease (no H+)
   Cu2+ [periplasm] -> Cu2+ [cytosol]
   Genes: WP_006309265.1

3. Potassium transport in via proton symport (periplasm)
   H+ [periplasm] + Potassium [periplasm] -> H+ [cytosol] + Potassium [cytosol]
   Genes: WP_006307957.1

4. Magnesium (Mg+2) ABC transporter (ubtake, periplasm), EC 3.6.3.2
   ATP [cytosol] + H2O [cytosol] + Magnesium [periplasm] -> ADP [cytosol] + H+ [cytosol] + Magnesium [cytosol] + Phosphate [cytosol]
   Genes: WP_006309093.1

5. Ammonia reversible transport (periplasm)
   Ammonium [periplasm] <-> Ammonium [cytosol]
   Genes: none (spontaneous)

6. O2 transport via diffusion (periplasm)
   O2 [periplasm] <-> O2 [cytosol]
   Genes: none (spontaneous)

7. Cadmium (Cd+2) transport out via proton antiport (periplasm)
   Cadmium [cytosol] + H+ [periplasm] -> H+ [cytosol] + Cadmium [periplasm]
   Genes: WP_006308701.1

8. Cadmium (+2) transport in via permease (no H+)
   Cadmium [periplasm] -> Cadmium [cytosol]
   Genes: WP_006309265.1

9. Cobalt (Co+2) transport out via proton antiport (periplasm)
   Co2+ [cytosol] + H+ [periplasm] -> H+ [cytosol] + Co2+ [periplasm]
   Genes: WP_006308701.1

10. Cobalt transport in via permease (no H+)
   Co2+ [periplasm] -> Co2+ [cytosol]
   Genes: WP_006309265.1

11. Iron (II) transport via ABC system (periplasm)
   ATP [cytosol] + H2O [cytosol] + Fe2+ [periplasm] -> ADP [cytosol] + Fe2+ [cytosol] + H+ [cytosol] + Phosphate [cytosol]
   Genes: WP_006308287.1 or WP_006308307.1 or WP_006309494.1

12. Iron (Fe+2) transport out via proton antiport (periplasm)
   Fe2+ [cytosol] + H+ [periplasm] -> H+ [cytosol] + Fe2+ [periplasm]
   Genes: WP_006308701.1

13. Iron (+2) transport in via permease (no H+)
   Fe2+ [periplasm] -> Fe2+ [cytosol]
   Genes: WP_006309265.1

14. Manganese (Mn+2) transport out via proton antiport (periplasm)
   Mn2+ [cytosol] + H+ [periplasm] -> H+ [cytosol] + Mn2+ [periplasm]
   Genes: WP_006308701.1

15. Manganese transport in via permease (no H+)
   Mn2+ [periplasm] -> Mn2+ [cytosol]
   Genes: WP_006309265.1

16. Nickle (Ni+2) transport out via proton antiport (periplasm)
   Nickel [cytosol] + H+ [periplasm] -> H+ [cytosol] + Nickel [periplasm]
   Genes: WP_006308701.1

17. Nickel (+2) transport in via permease (no H+)
   Nickel [periplasm] -> Nickel [cytosol]

18. Zinc (Zn+2) ABC transporter, efflux (periplasm), EC 3.6.3.5
   ATP [cytosol] + H2O [cytosol] + Zinc [cytosol] -> ADP [cytosol] + H+ [cytosol] + Phosphate [cytosol] + Zinc [periplasm]
   Genes: WP_006309123.1

19. Zinc transport in via permease (no H+)
   Zinc [periplasm] -> Zinc [cytosol]
   Genes: WP_006309265.1

20. Zinc (Zn+2) transport out via proton antiport (periplasm)
   Zinc [cytosol] + H+ [periplasm] -> H+ [cytosol] + Zinc [periplasm]
   Genes: WP_006308701.1

Subsystem: Inorganic Ion Transport and Metabolism